One subsystem of Lactobacillus rhamnosus strain ASCC 290 (Tjmoutinho/Lactobacillus), a genome-scale metabolic model of Lacticaseibacillus rhamnosus: 3 reactions and 2 genes.
The model file names no subsystems; reactions are grouped by the subsystem or pathway that their identifiers have in BiGG, VMH, KEGG or MetaCyc, so a group may be only a fragment of its pathway.

1. 4-hydroxy-5-phenyltetrahydro-1,3-oxazin-2-one:NAD+ oxidoreductase, EC 1.1.1.1
   NAD + 4-Hydroxy-5-phenyltetrahydro-1,3-oxazin-2-one <=> NADH + H+ + 5-Phenyl-1,3-oxazinane-2,4-dione  (cytosol)
   Genes: 47715_._129_._peg_._2425 or 47715_._129_._peg_._550

2. alcophosphamide:NAD+ oxidoreductase, EC 1.1.1.1
   NADH + H+ + Aldophosphamide <=> NAD + Alcophosphamide  (cytosol)
   Genes: 47715_._129_._peg_._2425 or 47715_._129_._peg_._550

3. 2-phenyl-1,3-propanediol monocarbamate:NAD+ oxidoreductase, EC 1.1.1.1
   NAD + 2-Phenyl-1,3-propanediol monocarbamate <=> NADH + H+ + 3-Carbamoyl-2-phenylpropionaldehyde  (cytosol)
   Genes: 47715_._129_._peg_._2425 or 47715_._129_._peg_._550

Subsystem: Drug metabolism - cytochrome P450